AGORA2 Enterococcus faecium E2039, a genome-scale metabolic model of Enterococcus faecium E2039: subsystems with one or two reactions

- 2-Hydroxymuconate ⇌ 4-Oxalocrotonate in the cytosol. 4-oxalocrotonate tautomerase (EC 5.3.2.6), encoded by OKA_RS17185.
- 2-Carboxy-2,5-dihydro-5-oxofuran-2-acetate + H+ → 5-Oxo-4,5-dihydrofuran-2-acetate + CO2 in the cytosol. 4-carboxymuconolactone decarboxylase (EC 4.1.1.44), encoded by OKA_RS07500.
Subsystem: Benzoate degradation

- (S)-2-Acetolactate + H+ → (R)-Acetoin + CO2 in the cytosol. acetolactate decarboxylase (EC 4.1.1.5), encoded by OKA_RS07035.
- (R)-Acetoin + CoA + NAD+ ⇌ Acetaldehyde + Acetyl-CoA + H+ + NADH in the cytosol. acetoin dehydrogenase complex (EC 2.3.1.190), no gene assigned.
Subsystem: Butanoate metabolism

- acyl carrier protein + Acetyl-CoA ⇌ Acetyl-ACP + CoA in the cytosol. Acetyl Coenzyme A Acp Transacylase (EC 2.3.1.38), encoded by OKA_RS17295 and OKA_RS17275.
- acyl carrier protein + Malonyl-CoA ⇌ CoA + Malonyl-[acyl-carrier protein] in the cytosol. Malonyl Coenzyme A-Acp Transacylase (EC 2.3.1.85), encoded by OKA_RS17285 or OKA_RS12940.
Subsystem: Fatty acid oxidation

- (2-Aminoethyl)phosphonate + Pyruvate → L-alanine + Phosphonoacetaldehyde in the cytosol. 2 aminoethylphosphonate pyruvate transaminase (EC 2.6.1.37), encoded by OKA_RS07945.
Subsystem: Phosphonate and phosphinate metabolism

- L-ascorbate-6-phosphate + H2O → 3-keto-L-gulonate-6-phosphate + H+ in the cytosol. L-ascorbate 6-phosphate lactonase (EC 3.1.1.-), encoded by OKA_RS11180.
Subsystem: Ascorbate and aldarate metabolism

- L-aspartate + H+ → beta-alanine + CO2 in the cytosol. Aspartate 1-Decarboxylase (EC 4.1.1.11, 4.1.1.15), encoded by 1138917.3.2328.peg.
Subsystem: Beta-alanine metabolism

- Holocarboxylase (biotin covalent bound to Lys residue of apoC) + ATP + Bicarbonate → ADP + Carboxybiotin-carboxyl-carrier protein + H+ + phosphate in the cytosol. biotin-carboxyl-carrier-protein:carbon-dioxide ligase (ADP-forming), encoded by OKA_RS17270 and OKA_RS17260 and unknown gene and OKA_RS20130.
Subsystem: Biotin metabolism

- Coproporphyrinogen III + 2 H+ + O2 → 2 CO2 + 2 H2O + Protoporphyrinogen IX in the cytosol. Coproporphyrinogen Oxidase (O2 Required) (EC 1.3.3.3), encoded by OKA_RS08155.
Subsystem: Heme synthesis

- dTTP + D-Glucose 1-phosphate + H+ → dTDP-glucose(2-) + Diphosphate in the cytosol. Glucose-1-Phosphate Thymidylyltransferase (EC 2.7.7.24), encoded by OKA_RS17625.
- dTDP-glucose(2-) → dTDP-4-dehydro-6-deoxy-alpha-D-glucose(2-) + H2O in the cytosol. DTDPglucose 4, 6-Dehydratase (EC 4.2.1.46), encoded by OKA_RS17615.
Subsystem: Nucleotide sugar metabolism

- L-Glutamate 5-semialdehyde → 1-Pyrroline-5-carboxylate + H2O + H+ in the cytosol. L-Glutamate 5-Semialdehyde Dehydratase (Spontaneous), no gene assigned.
- Carbamoyl phosphate + Ornithine ⇌ L-citrulline + H+ + phosphate in the cytosol. ornithine carbamoyltransferase (EC 2.1.3.3), encoded by 1138917.3.266_21.peg.
Subsystem: Urea cycle

- H2O + Lactulose → D-Fructose + D-Galactose in the cytosol. B-galactosidase (Lactulose), encoded by 1138917.3.371_13.peg or 1138917.3.372_14.peg.
Subsystem: Heparan sulfate degradation

- phosphate + Sucrose ⇌ D-Fructose + D-Glucose 1-phosphate in the cytosol. Glucosyltransferase IV, reversible (EC 2.4.1.-), encoded by OKA_RS18725.
- dTDP-4-dehydro-6-deoxy-L-mannose(2-) + H+ + NADPH ⇌ dTDP-L-rhamnose + NADP+ in the cytosol. dTDP-4-dehydrorhamnose reductase, reversible (EC 1.1.1.133), encoded by OKA_RS17610.
Subsystem: Lipopolysaccharide biosynthesis

- ATP + L-glutamate + tRNA (Glu) → AMP + L-Glutamyl-tRNA(Glu) + Diphosphate in the cytosol. Glutamyl-tRNA synthetase (EC 6.1.1.17), encoded by OKA_RS19845.
Subsystem: tRNA Charging

- CO2 + H2O ⇌ H+ + Bicarbonate in the cytosol. Carboxylic Acid Dissociation (EC 4.2.1.1), no gene assigned.
Subsystem: Miscellaneous

- H2O + selenomethionine ⇌ 2-Oxobutanoate + Methaneselenol + Ammonium in the cytosol. Cystathionine Gamma-Lyase (EC 4.4.1.1), encoded by 1138917.3.1821.peg.
Subsystem: Selenoamino acid metabolism

- H2O + Isochorismate → 2,3-Dihydro-2,3-dihydroxybenzoate + Pyruvate in the cytosol. isochorismatase (EC 3.3.2.1), encoded by OKA_RS15245 or OKA_RS08785.
Subsystem: Biosynthesis of siderophore group nonribosomal peptides

- Malonate + H+ → Acetate + CO2 in the cytosol. Malonate decarboxylase (EC 4.1.1.89), encoded by unknown genes and OKA_RS12945 and OKA_RS12955 and OKA_RS12960 and unknown gene and OKA_RS12950.
- H2O + Peptide-L-methionine + Oxidized thioredoxin ⇌ Peptide-L-methionine (R)-S-oxide + Reduced thioredoxin in the cytosol. Peptide-methionine thioredoxin-disulfide S-oxidoreductase, encoded by OKA_RS12155.
Subsystem: Others

- H2O + Phosphonoacetaldehyde → Acetaldehyde + phosphate in the cytosol. phosphonoacetaldehyde hydrolase (EC 3.11.1.1), encoded by OKA_RS07940.
Subsystem: Aminophosphonate metabolism

- H2O + Diphosphate → H+ + 2 phosphate in the cytosol. Inorganic Diphosphatase (EC 3.6.1.1), encoded by OKA_RS10510.
Subsystem: Oxidative phosphorylation

- ATP + Lipoate ⇌ lipoyl-AMP(1-) + Diphosphate in the cytosol. RE1944 (EC 2.3.1.65), encoded by OKA_RS18030.
Subsystem: Lipoate metabolism

- H+ + NADPH + Oxidized thioredoxin ⇌ NADP+ + Reduced thioredoxin in the cytosol. Thioredoxin reductase (EC 1.8.1.9), encoded by OKA_RS13595 or OKA_RS17055.
Subsystem: Sulfur metabolism

- ATP + D-glycerate → 3-Phospho-D-glycerate + ADP + H+ in the cytosol. ATP:(R)-Glycerate 3-Phosphotransferase Ec:2.7.1.31, encoded by OKA_RS08520 or OKA_RS14630.
Subsystem: Unassigned